A KEGG organism pathway
Organism: Nostoc sp. NIES-3756 (Prokaryotes > Bacteria > Cyanobacteriota > Nostoc)
Projected from a reference pathway through KEGG orthologs, so not all of it need apply to this organism.

## Reaction sequence 1 (genes listed for only part of it)
(1) 5-Phospho-alpha-D-ribose 1-diphosphate <=> 1-(5-Phospho-D-ribosyl)-ATP. 1-(5-Phospho-D-ribosyl)-ATP + Diphosphate <=> ATP + 5-Phospho-alpha-D-ribose 1-diphosphate (R01071, EC 2.4.2.17). Catalysed by ATP phosphoribosyltransferase: NOS3756_25570; ATP phosphoribosyltransferase regulatory subunit: hisZ (NOS3756_13490).
(2) 1-(5-Phospho-D-ribosyl)-ATP => Phosphoribosyl-AMP. 1-(5-Phospho-D-ribosyl)-ATP + H2O <=> Phosphoribosyl-AMP + Diphosphate (R04035, EC 3.6.1.31). Catalysed by phosphoribosyl-AMP cyclohydrolase / phosphoribosyl-ATP pyrophosphohydrolase: NOS3756_02980.
(3) Phosphoribosyl-AMP => 5-(5-Phospho-D-ribosylaminoformimino)-1-(5-phosphoribosyl)-imidazole-4-carboxamide. Phosphoribosyl-AMP + H2O <=> 5-(5-Phospho-D-ribosylaminoformimino)-1-(5-phosphoribosyl)-imidazole-4-carboxamide (R04037, EC 3.5.4.19). Catalysed by phosphoribosyl-AMP cyclohydrolase / phosphoribosyl-ATP pyrophosphohydrolase: NOS3756_02980.
(4) 5-(5-Phospho-D-ribosylaminoformimino)-1-(5-phosphoribosyl)-imidazole-4-carboxamide <=> N-(5'-Phospho-D-1'-ribulosylformimino)-5-amino-1-(5''-phospho-D-ribosyl)-4-imidazolecarboxamide (R04640, EC 5.3.1.16). Catalysed by phosphoribosylformimino-5-aminoimidazole carboxamide ribotide isomerase: NOS3756_10170.
(5) N-(5'-Phospho-D-1'-ribulosylformimino)-5-amino-1-(5''-phospho-D-ribosyl)-4-imidazolecarboxamide => D-erythro-1-(Imidazol-4-yl)glycerol 3-phosphate. N-(5'-Phospho-D-1'-ribulosylformimino)-5-amino-1-(5''-phospho-D-ribosyl)-4-imidazolecarboxamide + L-Glutamine <=> D-erythro-1-(Imidazol-4-yl)glycerol 3-phosphate + 1-(5'-Phosphoribosyl)-5-amino-4-imidazolecarboxamide + L-Glutamate (R04558, EC 4.3.2.10). Catalysed by imidazole glycerol-phosphate synthase subunit HisF: NOS3756_24260; imidazole glycerol-phosphate synthase subunit HisH: hisH (NOS3756_22000).
(6) D-erythro-1-(Imidazol-4-yl)glycerol 3-phosphate => 3-(Imidazol-4-yl)-2-oxopropyl phosphate. D-erythro-1-(Imidazol-4-yl)glycerol 3-phosphate <=> 3-(Imidazol-4-yl)-2-oxopropyl phosphate + H2O (R03457, EC 4.2.1.19). Catalysed by imidazoleglycerol-phosphate dehydratase: hisB (NOS3756_03430).
(7) 3-(Imidazol-4-yl)-2-oxopropyl phosphate <=> L-Histidinol phosphate. L-Histidinol phosphate + 2-Oxoglutarate <=> 3-(Imidazol-4-yl)-2-oxopropyl phosphate + L-Glutamate (R03243, EC 2.6.1.9). Catalysed by histidinol-phosphate aminotransferase: NOS3756_16100, NOS3756_34140.
(8) L-Histidinol phosphate => L-Histidinol. Reaction R03013. No gene is listed for this step.
(9) L-Histidinol => L-Histidinal. L-Histidinol + NAD+ <=> L-Histidinal + NADH + H+ (R03012, EC 1.1.1.23). Catalysed by histidinol dehydrogenase: hisD (NOS3756_14630), NOS3756_32120.
(10) L-Histidinal => L-Histidine. L-Histidinal + H2O + NAD+ <=> L-Histidine + NADH + H+ (R01163, EC 1.1.1.23). Catalysed by histidinol dehydrogenase: hisD, NOS3756_32120.

## Further reactions
- L-Histidine => Hercynine. L-Histidine + 3 S-Adenosyl-L-methionine + H+ <=> Hercynine + 3 S-Adenosyl-L-homocysteine (R01169, EC 2.1.1.44). Catalysed by L-histidine Nalpha-methyltransferase: NOS3756_18750.
- Imidazole-4-acetaldehyde => Imidazole-4-acetate. Imidazole-4-acetaldehyde + NAD+ + H2O <=> Imidazole-4-acetate + NADH + H+ (R04065, EC 1.2.1.3). Catalysed by aldehyde dehydrogenase (NAD+): NOS3756_31890, NOS3756_42560.
- N-Formyl-L-aspartate => L-Aspartate. N-Formyl-L-aspartate + H2O <=> Formate + L-Aspartate (R00526, EC 3.5.1.15). Catalysed by aspartoacylase: NOS3756_30720.

This pathway is Histidine metabolism - Nostoc sp. NIES-3756.
KEGG pathway non00340
Class: Metabolism > Amino acid metabolism
